Inositol phosphate metabolism in Streptococcus agalactiae MRI Z1 212
Subsystem of AGORA2 Streptococcus agalactiae MRI Z1 212, a genome-scale metabolic model of Streptococcus agalactiae MRI Z1 212, version 2.01. It holds 6 reactions and 7 genes.

- ATP + myo-inositol 1,3,4,6-tetrakisphosphate(8-) -> ADP + H+ + myo-inositol 1,3,4,5,6-pentakisphosphate(10-) in the cytosol. ATP:1D-Myo-Inositol-1, 3, 4, 6-Tetrakisphosphate 5-Phosphotransferase (EC 2.7.1.140), encoded by SAG0160_RS119845 or WP_000604310.1 or SAG0160_RS115185 or WP_000604244.1.
- H2O + myo-inositol hexakisphosphate(12-) <-> myo-inositol 1,3,4,5,6-pentakisphosphate(10-) + phosphate in the cytosol. myo-Inositol-hexakisphosphate 6-phosphohydrolase, encoded by SAG0160_RS118355.
- H2O + 1D-myo-inositol 1-phosphate(2-) -> myo-inositol + phosphate in the cytosol. Myo-Inositol 1-Phosphatase (EC 3.1.3.25), encoded by SAG0160_RS116615.
- H2O + 1D-myo-inositol 3-phosphate(2-) -> myo-inositol + phosphate in the cytosol. Myo-Inositol 3-Phosphatase (EC 3.1.3.25), encoded by SAG0160_RS116615.
- H2O + 1D-myo-inositol 4-phosphate(2-) -> myo-inositol + phosphate in the cytosol. Myo-Inositol 4-Phosphatase (EC 3.1.3.25), encoded by SAG0160_RS116615.
- ATP + 1-phosphatidyl-1D-myo-inositol 4-phosphate(3-) <-> ADP + H+ + phosphatidylinositol 4,5-bisphosphate in the cytosol. ATP:1-phosphatidyl-1D-myo-inositol-4-phosphate 5-phosphotransferase, encoded by QOR44_RS03075 [WP_001127193.1].